Generated by homology with MetaCyc database (JunGeng/Microbiota-D3): (5Z)-dodecenoate biosynthesis I
Organism: Streptococcus thermophilus JIM 8232
3 reactions and 2 genes.

- O-[S-(3R)-hydroxy-(5Z)-dodecenoylpantetheine-4'-phosphoryl]-L-serine residue -> O-[S-(2E,5Z-dodecadienoylpantetheine)-4'-phosphoryl]-L-serine residue + H2O in the system. 3-hydroxy cis Delta5-dodecenoyl-[acp] dehydratase (EC 4.2.1.59), encoded by fabZ [WP_002885470.1].
- (R)-3-Hydroxydecanoyl-[acyl-carrier protein] -> O-(S-2E-decenoylpantetheine-4'-phosphoryl)-L-serine residue + H2O in the system. (R)3-hydroxydecenoyl-[acp]-[acyl-carrier protein]hydro-lyase (trans-Delta2-decenoyl-[acyl-carrier-protein]-forming);(R)-3-hydroxydecanoyl-[acp] dehydratase;(3R)-3-hydroxydecanoyl-[acyl-carrier protein] dehydratase;3-hydroxydecanoyl-[acp] dehydrase;(3R)-3-hydroxydecanoyl-[acp] dehydratase;3-hydroxydecanoyl-[acyl-carrier-protein] dehydratase (EC 2.3.1.86, 2.3.1.85, 4.2.1.59), encoded by fabZ [WP_002885470.1].
- O-(S-2E-decenoylpantetheine-4'-phosphoryl)-L-serine residue <-> Cis-delta-3-decenoyl-ACPs in the system. trans-2-decenoyl-ACP isomerase;(2E)-dec-2-enoyl-[acp] isomerase;trans-2-decenoyl-[acyl-carrier-protein] isomerase;trans-2-decenoyl-[acyl-carrier protein] isomerase (EC 5.3.3.14), encoded by H0506_RS02020 [WP_002949770.1]. Rhea 23571; KEGG R07639.